One subsystem of Path2Models BMID000000141098, a genome-scale metabolic model of Staphylococcus aureus (strain NCTC 8325): 29 reactions and 19 genes.
The model assigns no subsystems; reactions are grouped by the KEGG pathway of their KEGG reaction, so a group may be only a fragment of its pathway. Arrows are two-way because the pipeline did not curate directions.

reaction | equation | compartment | EC | gene rule | PMID
L-serine hydro-lyase [adding 1-C-(indol-3-yl)glycerol 3-phosphate; L-tryptophan and glyceraldehyde-3-phosphate-forming] | H2O + D-glyceraldehyde 3-phosphate + L-tryptophan zwitterion <-> L-serine + (1S,2R)-1-C-(indol-3-yl)glycerol 3-phosphate(2-) | intracellular | 4.2.1.20 | SAOUHSC_01371 or trpA | -
(1S,2R)-1-C-(indol-3-yl)glycerol 3-phosphate D-glyceraldehyde-3-phosphate-lyase | indole + D-glyceraldehyde 3-phosphate <-> (1S,2R)-1-C-(indol-3-yl)glycerol 3-phosphate(2-) | intracellular | 4.1.2.8, 4.2.1.20 | trpA | -
1-(2-Carboxyphenylamino)-1-deoxy-D-ribulose-5-phosphate carboxy-lyase(cyclizing) | H(+) + 1-(2-carboxylatophenylamino)-1-deoxy-D-ribulose 5-phosphate(3-) <-> CO(2) + H2O + (1S,2R)-1-C-(indol-3-yl)glycerol 3-phosphate(2-) | intracellular | 4.1.1.48 | trpC | -
prephenate hydro-lyase (decarboxylating; phenylpyruvate-forming) | H(+) + prephenate <-> CO(2) + H2O + keto-phenylpyruvate | intracellular | 1.3.1.12, 4.2.1.51, 4.2.1.91 | SAOUHSC_02135 | -
L-arogenate hydro-lyase (decarboxylating; L-phenylalanine-forming) | H(+) + L-arogenate(1-) <-> CO(2) + H2O + L-phenylalanine | intracellular | 4.2.1.51, 4.2.1.91 | SAOUHSC_02135 | -
Prephenate:NAD+ oxidoreductase(decarboxylating) | prephenate + NAD(+) <-> NADH(2-) + CO(2) + 3-(4-hydroxyphenyl)pyruvate | intracellular | 1.3.1.12, 1.3.1.43, 1.3.1.52 | SAOUHSC_01364 | -
L-tyrosine:2-oxoglutarate aminotransferase | 2-oxoglutarate + L-tyrosine zwitterion <-> 3-(4-hydroxyphenyl)pyruvate + L-glutamate | intracellular | 2.6.1.1, 2.6.1.5, 2.6.1.57, 2.6.1.9 | SAOUHSC_00733 or SAOUHSC_03012 | -
Prephenate:NADP+ oxidoreductase(decarboxylating) | CO(2) + 3-(4-hydroxyphenyl)pyruvate + NADPH <-> NADP(+) + prephenate | intracellular | 1.3.1.13, 1.3.1.43 | SAOUHSC_01364 | -
Shikimate:NADP+ 3-oxidoreductase | H(+) + NADPH + 3-Dehydroshikimate <-> NADP(+) + shikimate | intracellular | 1.1.1.25, 1.1.1.282 | SAOUHSC_01699 | -
ATP:shikimate 3-phosphotransferase | H(+) + 3-phosphoshikimate + ADP <-> ATP + shikimate | intracellular | 2.7.1.71 | SAOUHSC_01635 | -
Shikimate:pyrroloquinoline-quinone 3-oxidoreductase | 3-Dehydroshikimate + pyrroloquinoline quinol(3-) <-> pyrroloquinoline quinone + shikimate | intracellular | 1.1.5.8, 1.1.99.25 | SAOUHSC_01699 | -
shikimate:NAD+ 3-oxidoreductase | H(+) + NADH(2-) + 3-Dehydroshikimate <-> shikimate + NAD(+) | intracellular | 1.1.1.-, 1.1.1.25, 1.1.1.282 | SAOUHSC_01699 | -
L-phenylalanine:NAD+ oxidoreductase (deaminating) | H2O + NAD(+) + L-phenylalanine <-> H(+) + NADH(2-) + NH4(+) + keto-phenylpyruvate | intracellular | 1.4.1.20, 1.4.1.9 | SAOUHSC_00733 or SAOUHSC_03012 | -
chorismate pyruvate-lyase (amino-accepting; anthranilate-forming) | H(+) + anthranilate + H2O + pyruvate <-> NH4(+) + chorismate(2-) | intracellular | 4.1.3.27 | SAOUHSC_01366 or SAOUHSC_01367 | -
5-O-(1-Carboxyvinyl)-3-phosphoshikimate phosphate-lyase (chorismate-forming) | chorismate(2-) + phosphate <-> 5-O-(1-carboxylatovinyl)-3-phosphonatoshikimate | intracellular | 4.2.3.5 | SAOUHSC_01483 | -
Phosphoenolpyruvate:3-phosphoshikimate 5-O-(1-carboxyvinyl)-transferase | 3-phosphoshikimate + phosphoenolpyruvate <-> 5-O-(1-carboxylatovinyl)-3-phosphonatoshikimate + phosphate | intracellular | 2.5.1.19 | SAOUHSC_01481 | -
Chorismate pyruvate-lyase (amino-accepting) | H(+) + anthranilate + pyruvate + L-glutamate <-> chorismate(2-) + L-glutamine zwitterion | intracellular | 4.1.3.27 | SAOUHSC_01366 or SAOUHSC_01367 | -
Chorismate pyruvatemutase | chorismate(2-) <-> prephenate | intracellular | 5.4.99.5 | SAOUHSC_01752 or SAOUHSC_01852 | -
L-Phenylalanine:oxygen oxidoreductase (deaminating) | H2O + dioxygen + L-phenylalanine <-> NH4(+) + keto-phenylpyruvate + hydrogen peroxide | intracellular | 1.4.3.2 | SAOUHSC_00733 or SAOUHSC_03012 | -
L-Tyrosine:oxygen oxidoreductase (deaminating) | H(+) + H2O + dioxygen + L-tyrosine zwitterion <-> H(+) + NH4(+) + 3-(4-hydroxyphenyl)pyruvate + hydrogen peroxide | intracellular | 1.4.3.2 | SAOUHSC_00733 or SAOUHSC_03012 | -
L-tyrosine:pyruvate aminotransferase | pyruvate + L-tyrosine zwitterion <-> 3-(4-hydroxyphenyl)pyruvate + L-alanine zwitterion | intracellular | 2.6.1.58 | SAOUHSC_00733 or SAOUHSC_03012 | -
L-phenylalanine:pyruvate aminotransferase | pyruvate + L-phenylalanine <-> keto-phenylpyruvate + L-alanine zwitterion | intracellular | 2.6.1.58 | SAOUHSC_00733 or SAOUHSC_03012 | -
L-Phenylalanine:2-oxoglutarate aminotransferase | 2-oxoglutarate + L-phenylalanine <-> keto-phenylpyruvate + L-glutamate | intracellular | 2.6.1.1, 2.6.1.24, 2.6.1.42, 2.6.1.5, 2.6.1.57, 2.6.1.58, 2.6.1.60, 2.6.1.7, 2.6.1.9 | SAOUHSC_00733 or SAOUHSC_03012 | -
L-serine hydro-lyase (adding indole; L-tryptophan-forming) | H2O + L-tryptophan zwitterion <-> indole + L-serine | intracellular | 4.2.1.122, 4.2.1.20 | SAOUHSC_01371 or trpA | -
Phosphoenolpyruvate:D-erythrose-4-phosphate C-(1-carboxyvinyl)transferase (phosphate hydrolysing, 2-carboxy-2-oxoethyl-forming) | H2O + D-erythrose 4-phosphate(2-) + phosphoenolpyruvate <-> 7-phospho-2-dehydro-3-deoxy-D-arabino-heptonate + phosphate | intracellular | 2.5.1.54, 4.1.2.15 | SAOUHSC_01852 | -
2-Dehydro-3-deoxy-D-arabino-heptonate 7-phosphate phosphate-lyase (cyclyzing) | (-)-3-dehydroquinate + phosphate <-> 7-phospho-2-dehydro-3-deoxy-D-arabino-heptonate | intracellular | 4.2.3.4, 4.6.1.3 | aroB | -
N-(5-Phospho-D-ribosyl)anthranilate:pyrophosphate phosphoribosyl-transferase | anthranilate + 5-phosphoribosyl diphosphate <-> diphosphate(3-) + N-(5-phosphonato-beta-D-ribosyl)anthranilate | intracellular | 2.4.2.18 | trpD | -
N-(5-Phospho-beta-D-ribosyl)anthranilate ketol-isomerase | N-(5-phosphonato-beta-D-ribosyl)anthranilate <-> 1-(2-carboxylatophenylamino)-1-deoxy-D-ribulose 5-phosphate(3-) | intracellular | 5.3.1.24 | SAOUHSC_01370 | -
3-Dehydroquinate hydro-lyase | H2O + 3-Dehydroshikimate <-> (-)-3-dehydroquinate | intracellular | 4.2.1.10 | SAOUHSC_00832 | -

Genes: SAOUHSC_01371, trpA, SAOUHSC_00733, SAOUHSC_03012, SAOUHSC_01852, SAOUHSC_01483, trpC, SAOUHSC_01370, trpD, SAOUHSC_01366, SAOUHSC_01367, SAOUHSC_01752, SAOUHSC_02135, SAOUHSC_01364, SAOUHSC_01481, SAOUHSC_01635, SAOUHSC_01699, SAOUHSC_00832, aroB

Subsystem: Phenylalanine, tyrosine and tryptophan biosynthesis